One subsystem of Prokaryote_Universal (emmamglass/reconstructor), a genome-scale metabolic model of an organism or community that the file does not name: 3 reactions.
The model file names no subsystems; reactions are grouped by the subsystem or pathway that their identifiers have in BiGG, VMH, KEGG or MetaCyc, so a group may be only a fragment of its pathway.

- 2 Charged-LEU-tRNAs ⇌ 2 H+ + 2 LEU-tRNAs + (3S)-cis-3,6-diisobutylpiperazine-2,5-dione in the cytosol. rxn45534_c (EC 2.3.2.22), no gene assigned.
- 3 O2 + 4 H+ + 6 Reduced-ferredoxins + (3S)-cis-3,6-diisobutylpiperazine-2,5-dione ⇌ 4 H2O + 6 Oxidized-ferredoxins + 2,5-Dihydroxy-3,6-bis(2-methylpropyl)pyrazine bis-N-oxide in the cytosol. rxn41064_c (EC 1.14.15.13), no gene assigned.
- 2 fe3 + 2,5-Dihydroxy-3,6-bis(2-methylpropyl)pyrazine bis-N-oxide ⇌ pulcherrimin in the cytosol. rxn47438_c, no gene assigned.

Subsystem: pulcherrimin biosynthesis